Energy Production and Conversion in an organism or community that the file does not name
Subsystem of SRR9205614.asm1 (Gibbons-Lab/2021_microbiome_course_data), a genome-scale metabolic model of an organism or community that the file does not name. It holds 8 reactions and 7 genes.
The model file names no subsystems; reactions are grouped by the subsystem or pathway that their identifiers have in BiGG, VMH, KEGG or MetaCyc, so a group may be only a fragment of its pathway.

reaction | equation | compartment | EC | gene rule | PMID
Acetolactate synthase | H+ + Pyruvate + Thiamine diphosphate => CO2 + Hydroxy ethyl Thiamin diphosphate | cytosol | 2.2.1.6 | k141_92_137 | -
FADH2 dehydrogenase (menaquinone 7 as acceptor) | Flavin adenine dinucleotide reduced + Menaquinone 7 => Flavin adenine dinucleotide oxidized + Menaquinol 7 | cytosol | - | k141_82_207 | -
Isocitrate:NADP+ oxidoreductase (decarboxylating) | Isocitrate + Nicotinamide adenine dinucleotide phosphate <=> H+ + Nicotinamide adenine dinucleotide phosphate - reduced + Oxalosuccinate | cytosol | - | k141_21_111 | -
Oxalosuccinate carboxy-lyase (2-oxoglutarate-forming) | H+ + Oxalosuccinate => 2-Oxoglutarate + CO2 | cytosol | - | k141_21_111 | -
Phosphofructokinase (s7p) | ATP + Sedoheptulose 7-phosphate => ADP + Sedoheptulose 1,7-bisphosphate + H+ | cytosol | - | k141_21_119 | -
Pyruvate:menaquinone oxidoreductase | H2O + Menaquinone 7 + Pyruvate => Acetate + CO2 + Menaquinol 7 | cytosol | - | k141_116_5 | -
Acetyl-CoA synthetase | Acetate + ATP + Coenzyme A => Acetyl-CoA + AMP + Diphosphate | cytosol | - | k141_92_12 | -
Succinate dehydrogenase dehydrogenase (menaquinone 8 as acceptor) | Flavin adenine dinucleotide oxidized + 2 H+ + Menaquinone 7 + Succinate => Flavin adenine dinucleotide reduced + Fumarate + Menaquinol 7 | cytosol | - | k141_17_65 | -